Nucleotide interconversion in Homo sapiens
Subsystem of biomass (sysbiolux/ISB705MetabolicNetworkModeling), a genome-scale metabolic model of Homo sapiens. It holds 71 reactions and 105 genes.

reaction | equation | compartment | EC | gene rule | PMID
"Adenylate Kinase, Mitochondrial" | ATP + AMP ⇌ 2 ADP | mitochondrion | 2.7.4.3 | AK4 or AK4 or AK2 or AK2 or AK2 or AK4 | -
Adenylate Cyclase | ATP → Pyrophosphate + Cyclic AMP | cytosol | 4.6.1.1 | ADCY6 or ADCY10 or ADCY3 or ADCY6 or ADCY8 or ADCY2 or ADCY7 or ADCY1 or ADCY4 or ADCY9 or ADCY5 | -
"3', 5'-Cyclic-Nucleotide Phosphodiesterase" | H2O + Cyclic AMP → Hydrogen Ion + AMP | cytosol | 3.1.4.17, 3.1.4.53 | PDE3A or PDE4B or PDE8A or PDE1B or PDE7A or PDE4C or PDE7A or PDE1C or PDE4D or PDE1A or PDE3B or PDE8A or PDE10A or PDE8A or PDE3B or PDE4A or PDE2A or PDE1A or PDE8A or PDE8A or PDE7B or PDE11A or PDE8B | -
Adenosine Monophosphate Deaminase | Hydrogen Ion + H2O + AMP → Ammonia + Inosinic acid | cytosol | 3.5.4.17, 3.5.4.6 | AMPD2 or AMPD1 or AMPD2 or AMPD3 or AMPD2 | -
Adenylosuccinate Synthase | Inosinic acid + L-Aspartic acid + Guanosine triphosphate → 2 Hydrogen Ion + Phosphate + Adenylsuccinic acid + Guanosine diphosphate | cytosol | 6.3.4.4 | ADSS2 or ADSS1 or ADSS1 | -
Adenylosuccinate Lyase | Adenylsuccinic acid → AMP + Fumaric acid | cytosol | 4.3.2.2 | ADSL or ADSL | -
Guanylate Kinase (GMP:ATP) | ATP + Guanosine monophosphate ⇌ ADP + Guanosine diphosphate | cytosol | 2.7.4.8 | GUK1 | -
Nucleoside-Diphosphate Kinase (ATP:GDP) | ATP + Guanosine diphosphate ⇌ ADP + Guanosine triphosphate | cytosol | 2.7.4.6 | (NME3) or (NME2 and NME1) or (NME6) or (NME7) or (NME7) or (NME2 and NME1) | -
Guanylate Cyclase | Guanosine triphosphate → Pyrophosphate + Cyclic GMP | cytosol | 4.6.1.1, 4.6.1.2 | (GUCY1A2 and GUCY1B1) or NPR2 or (GUCY1A1 and GUCY1B2) or GUCY2F or NPR2 or GUCY2C or NPR1 or (GUCY1A2 and GUCY1B2) or GUCY2D or (GUCY1A1 and GUCY1B1) | -
"3', 5'-Cyclic-Nucleotide Phosphodiesterase" | H2O + Cyclic GMP → Hydrogen Ion + Guanosine monophosphate | cytosol | 3.1.4.17, 3.1.4.35 | (PDE3A) or (PDE6C) or (PDE9A) or (PDE11A) or (PDE9A) or (PDE1A) or (PDE9A) or (PDE9A) or (PDE5A) or (PDE10A) or (PDE9A) or (PDE6A and PDE6B and PDE6H) or (PDE3B) or (PDE9A) or (PDE9A) or (PDE1C) or (PDE1A) or (PDE2A) or (PDE9A) or (PDE1B) or (PDE9A) or (PDE9A) or (PDE9A) or (PDE5A) or (PDE9A) or (PDE9A) or (PDE9A) or (PDE9A) or (PDE3B) or (PDE5A) or (PDE9A) or (PDE6A and PDE6C and PDE6B and PDE6D and PDE6G) or (PDE9A) | -
Sulfate Adenylyltransferase | Hydrogen Ion + ATP + Sulfate → Pyrophosphate + Adenosine phosphosulfate | cytosol | 2.7.7.4 | PAPSS2 or PAPSS1 | -
Adenylyl-Sulfate Kinase | ATP + Adenosine phosphosulfate → Hydrogen Ion + ADP + Phosphoadenosine phosphosulfate | cytosol | 2.7.1.25 | PAPSS2 or PAPSS1 | -
Thioredoxin Reductase (NADPH) | Hydrogen Ion + NADPH + Oxidized Thioredoxin → NADP + Reduced Thioredoxin | cytosol | 1.6.4.5, 1.8.1.9 | TXNRD1 or TXNRD1 or TXNRD1 or TXNRD1 | -
2-Deoxyadenosine 5-Diphosphate:Oxidized-Thioredoxin 2-Oxidoreductase | H2O + dGTP + Oxidized Thioredoxin ⇌ Guanosine triphosphate + Reduced Thioredoxin | cytosol | 1.17.4.1 | RRM2B and RRM1 and RRM2 | -
Adentylate Kinase (GTP) | AMP + Guanosine triphosphate ⇌ ADP + Guanosine diphosphate | cytosol | 2.7.4.10, 2.7.4.4 | AK5 or AK5 | -
Ribonucleoside-Diphosphate Reductase (GDP) | Guanosine diphosphate + Reduced Thioredoxin → H2O + dGDP + Oxidized Thioredoxin | cytosol | 1.17.4.1 | (RRM1 and RRM2) or RRM2B | -
"Cytidylate Kinase (dCMP, dGTP)" | dGTP + dCMP ⇌ dGDP + dCDP | cytosol | - | CMPK1 | -
Cytidylate Kinase (dCMP) | Cytidine triphosphate + dCMP ⇌ dCDP + CDP | cytosol | 2.7.4.14 | CMPK1 | -
"Cytidylate Kinase (CMP, CTP)" | Cytidine monophosphate + Cytidine triphosphate ⇌ 2 CDP | cytosol | 2.7.4.14 | CMPK1 | -
UMP Kinase (dCTP) | Uridine 5'-monophosphate + dCTP ⇌ dCDP + Uridine 5'-diphosphate | cytosol | - | CMPK1 | -
UMP Kinase (UTP) | Uridine triphosphate + Uridine 5'-monophosphate ⇌ 2 Uridine 5'-diphosphate | cytosol | - | CMPK1 | -
Ribonucleoside-Diphosphate Reductase (UDP) | Uridine 5'-diphosphate + Reduced Thioredoxin → H2O + Oxidized Thioredoxin + dUDP | cytosol | 1.17.4.1 | (RRM1 and RRM2) or RRM2B | -
DUTP:Cytidine 5-Phosphotransferase | Cytidine + Deoxyuridine triphosphate ⇌ Hydrogen Ion + Cytidine monophosphate + dUDP | cytosol | 2.7.1.48 | UCK1 or UCK2 | -
DUTP:Uridine 5-Phosphotransferase | Uridine + Deoxyuridine triphosphate ⇌ Hydrogen Ion + Uridine 5'-monophosphate + dUDP | cytosol | 2.7.1.48 | UCK1 or UCK2 or UCKL1 | -
Nucleoside-Diphosphate Kinase (ATP:dUDP) | ATP + dUDP ⇌ ADP + Deoxyuridine triphosphate | cytosol | 2.7.4.6 | NME4 or NME6 | -
2-Deoxyadenosine 5-Diphosphate:Oxidized-Thioredoxin 2-Oxidoreductase | H2O + Oxidized Thioredoxin + Deoxyuridine triphosphate ⇌ Reduced Thioredoxin + Uridine triphosphate | cytosol | 1.17.4.1 | RRM2B and RRM1 and RRM2 | -
2-Deoxyadenosine 5-Diphosphate:Oxidized-Thioredoxin 2-Oxidoreductase | H2O + Oxidized Thioredoxin + dCTP ⇌ Cytidine triphosphate + Reduced Thioredoxin | cytosol | 1.17.4.1 | RRM2B and RRM1 and RRM2 | -
Ribonucleoside-Diphosphate Reductase (ADP) | ADP + Reduced Thioredoxin → H2O + dADP + Oxidized Thioredoxin | cytosol | 1.17.4.1 | (RRM1 and RRM2) or RRM2B | -
Adenylate Kinase (D Form) | Deoxyadenosine monophosphate + Deoxyadenosine triphosphate ⇌ 2 dADP | cytosol | - | AK5 or AK5 | -
ATP:AMP Phosphotransferase Ec:2.7.4.11 | ATP + Deoxyadenosine monophosphate ⇌ ADP + dADP | cytosol | 2.7.4.11 | AK2 or AK1 or AK7 or AK5 or AK4 or 100507855.1 | -
CTP Synthase (NH3) | Ammonia + ATP + Uridine triphosphate → 2 Hydrogen Ion + ADP + Phosphate + Cytidine triphosphate | cytosol | 6.3.4.2 | CTPS1 or CTPS2 | -
Xanthine:NAD+ Oxidoreductase | NAD + H2O + Hypoxanthine ⇌ Hydrogen Ion + NADH + Xanthine | cytosol | 1.17.1.4 | XDH | -
ATP:dUMP Phosphotransferase | ATP + dUMP ⇌ ADP + dUDP | cytosol | 3.2.1.18 | - | -
Deoxyguanylate Kinase (dGMP:ATP) | ATP + 2'-Deoxyguanosine 5'-monophosphate ⇌ ADP + dGDP | cytosol | 2.7.4.12, 2.7.4.13, 2.7.4.8 | GUK1 | -
IMP Dehydrogenase | NAD + H2O + Inosinic acid → Hydrogen Ion + NADH + Xanthylic acid | cytosol | 1.1.1.205 | IMPDH1 or IMPDH2 or IMPDH1 | -
GMP Synthase | H2O + ATP + L-Glutamine + Xanthylic acid → 2 Hydrogen Ion + L-Glutamic acid + Pyrophosphate + AMP + Guanosine monophosphate | cytosol | 6.3.5.2 | GMPS | -
"Adenosine Kinase, Mitochondrial" | ATP + Adenosine → Hydrogen Ion + ADP + AMP | mitochondrion | 2.7.1.20, 2.7.1.74 | - | -
"Deoxycytidine Kinase, Mitochondrial (ATP)" | ATP + Deoxycytidine ⇌ Hydrogen Ion + ADP + dCMP | mitochondrion | 2.7.1.145, 2.7.1.213, 2.7.1.74 | - | -
ATP Diphosphohydrolase | 2 H2O + ATP → 2 Hydrogen Ion + 2 Phosphate + AMP | extracellular space | 3.6.1.5 | ENTPD2 or ENTPD2 or ENTPD1 or ENTPD3 or ENTPD6 or ENTPD5 | -
"Cytidine Kinase (ATP), Mitochondrial" | ATP + Cytidine → Hydrogen Ion + ADP + Cytidine monophosphate | mitochondrion | 2.7.1.213, 2.7.1.48 | - | -
"Cytidylate Kinase (CMP), Mitochondrial" | ATP + Cytidine monophosphate ⇌ ADP + CDP | mitochondrion | 2.7.4.14, 2.7.4.25 | CMPK2 | -
"Nucleoside-Diphosphate Kinase (ATP:CDP), Mitochondrial" | ATP + CDP ⇌ ADP + Cytidine triphosphate | mitochondrion | 2.7.4.6 | NME4 or NME6 | -
"Deoxycytidine Deaminase, Nuclear" | H2O + Hydrogen Ion + Deoxycytidine → Ammonia + Deoxyuridine | nucleus | 3.5.4.5 | AICDA | -
"Nucleoside-Diphosphatase (UDP), Endoplasmic Reticulum" | H2O + Uridine 5'-diphosphate → Hydrogen Ion + Phosphate + Uridine 5'-monophosphate | endoplasmic reticulum | 3.6.1.5, 3.6.1.6 | CANT1 or ENTPD5 or ENTPD4 | -
"Nucleoside-Diphosphatase (UDP), Golgi Apparatus" | Uridine 5'-diphosphate + H2O → Hydrogen Ion + Phosphate + Uridine 5'-monophosphate | Golgi apparatus | 3.6.1.5, 3.6.1.6 | ENTPD4 | -
"Nucleoside-Diphosphate Kinase (ATP:dTDP), Mitochondrial" | ATP + dTDP → ADP + Thymidine 5'-triphosphate | mitochondrion | 2.7.4.6 | NME4 | -
"5'-Nucleotidase (AMP), Extracellular" | H2O + AMP → Adenosine + Phosphate | extracellular space | 3.1.3.5 | NT5E or NT5C | -
Thymidine Kinase (ATP:Thymidine) | ATP + Thymidine → Hydrogen Ion + ADP + 5-Thymidylic acid | mitochondrion | 2.7.1.145, 2.7.1.21 | TK2 | -
Hypoxanthine:Oxygen Oxidoreductase | H2O + Oxygen + Hypoxanthine → Hydrogen peroxide + Xanthine | cytosol | 1.17.3.2 | XDH | -
Adenylate Kinase | ATP + AMP ⇌ 2 ADP | cytosol | 2.7.4.3 | AK4 or AK4 or AK2 or AK2 or AK2 or AK4 | -
"3', 5'-Bisphosphate Nucleotidase" | H2O + "Adenosine 3',5'-diphosphate" → Phosphate + AMP | cytosol | 3.1.3.7, 3.1.3.97 | BPNT1 | -
Deoxyuridine Phosphorylase | Phosphate + Deoxyuridine ⇌ Uracil + Deoxyribose 1-phosphate | cytosol | 2.4.2.1, 2.4.2.2, 2.4.2.3, 2.4.2.4 | PNP or UPP2 | -
Nucleoside-Diphosphate Kinase (ATP:IDP) | ATP + IDP ⇌ ADP + Inosine triphosphate | cytosol | 2.7.4.6 | (NME2 and NME1) or (NME1 and NME2) | -
5'-Nucleotidase (AMP) | H2O + AMP → Phosphate + Adenosine | cytosol | 3.1.3.5 | NT5E or NT5C | -
Purine-Nucleoside Phosphorylase (Adenosine) | Phosphate + Adenosine ⇌ Adenine + Ribose 1-phosphate | cytosol | 2.4.2.1 | PNP | -
Adenosine Kinase | ATP + Adenosine → Hydrogen Ion + ADP + AMP | cytosol | 2.7.1.20, 2.7.1.74 | - | -
ADPribose Diphosphatase | H2O + Adenosine diphosphate ribose → 2 Hydrogen Ion + AMP + D-Ribose 5-phosphate | cytosol | 3.6.1.13 | NUDT5 | -
Thymidylate Synthase | dUMP + "5,10-Methylene-THF" → Dihydrofolic acid + 5-Thymidylic acid | cytosol | 2.1.1.45 | TYMS | -
Deoxyadenosine Kinase | ATP + Deoxyadenosine → Hydrogen Ion + ADP + Deoxyadenosine monophosphate | cytosol | 2.7.1.145, 2.7.1.74, 2.7.1.76 | - | -
"Nucleoside-Diphosphatase (UTP), Extracellular" | H2O + Uridine triphosphate → Hydrogen Ion + Phosphate + Uridine 5'-diphosphate | extracellular space | 3.6.1.15, 3.6.1.39, 3.6.1.5 | CANT1 or ENTPD1 or ENTPD8 or ENTPD3 | -
"Nucleoside-Diphosphatase (UDP), Extracellular" | H2O + Uridine 5'-diphosphate → Hydrogen Ion + Phosphate + Uridine 5'-monophosphate | extracellular space | 3.6.1.5, 3.6.1.6 | CANT1 or ENTPD1 or ENTPD8 or ENTPD3 | -
"5'-Nucleotidase (UMP), Extracellular" | H2O + Uridine 5'-monophosphate → Phosphate + Uridine | extracellular space | 3.1.3.5 | NT5E | -
"Nucleoside-Diphosphate Kinase (ATP:dTDP), Nuclear" | dTDP + ATP ⇌ Thymidine 5'-triphosphate + ADP | nucleus | 2.7.4.6 | (NME2 and NME1) or (NME1 and NME2) | -
Nucleoside-Diphosphate Kinase (ATP:dTDP) | ATP + dTDP ⇌ ADP + Thymidine 5'-triphosphate | cytosol | 2.7.4.6 | NME4 | -
Adentylate Kinase (GTP) | AMP + Guanosine triphosphate ⇌ ADP + Guanosine diphosphate | mitochondrion | 2.7.4.10, 2.7.4.4 | AK3 | -
"Nucleoside-Diphosphate Kinase (ATP:GDP), Mitochondrial" | ATP + Guanosine diphosphate ⇌ ADP + Guanosine triphosphate | mitochondrion | 2.7.4.6 | NME4 or NME6 | -
DUTP Diphosphatase | H2O + Deoxyuridine triphosphate → Hydrogen Ion + Pyrophosphate + dUMP | mitochondrion | 3.6.1.-, 3.6.1.23, 3.6.1.9 | DUT or ITPA | -
"Uridylate Kinase (dUMP), Mitochondrial" | ATP + dUMP ⇌ ADP + dUDP | mitochondrion | 2.7.4.13, 2.7.4.4, 2.7.4.9 | DTYMK | -
"Nucleoside-Diphosphate Kinase (ATP:dUDP), Mitochondrial" | ATP + dUDP ⇌ ADP + Deoxyuridine triphosphate | mitochondrion | 2.7.4.6 | NME4 or NME6 | -
ATP:Deoxyguanosine 5-Phosphotransferase | ATP + Deoxyguanosine → Hydrogen Ion + ADP + 2'-Deoxyguanosine 5'-monophosphate | cytosol | 2.7.1.113 | DGUOK | -
5'-Nucleotidase (dGMP) | H2O + 2'-Deoxyguanosine 5'-monophosphate → Phosphate + Deoxyguanosine | cytosol | 3.1.3.5, 3.1.3.89 | NT5C2 or NT5C or NT5C1B or NT5C1B or NT5C1A or NT5C3A or NT5E | -

Genes: AK4, AK2, AK3, AK5, ADCY6, ADCY10, ADCY3, ADCY8, ADCY2, ADCY7, ADCY1, ADCY4, ADCY9, ADCY5, PAPSS2, PAPSS1, ADSL, AMPD2, AMPD1, AMPD3, ENTPD2, ENTPD1, ENTPD3, ENTPD6, ENTPD5, CMPK1, CMPK2, AICDA, DUT, ITPA, GUCY1A2, GUCY1B1, NPR2, GUCY1A1, GUCY1B2, GUCY2F, GUCY2C, NPR1, GUCY2D, CANT1, ENTPD4, NME4, NME6, NT5E, NT5C, PDE3A, PDE4B, PDE8A, PDE1B, PDE7A, PDE4C, PDE1C, PDE4D, PDE1A, PDE3B, PDE10A, PDE4A, PDE2A, PDE7B, PDE11A, PDE8B, PDE6C, PDE9A, PDE5A, PDE6A, PDE6B, PDE6H, PDE6D, PDE6G, TK2, TXNRD1, DTYMK, XDH, DGUOK, RRM2B, RRM1, RRM2, UCK1, UCK2, UCKL1, ADSS2, ADSS1, BPNT1, CTPS1, CTPS2, PNP, UPP2, GUK1, GMPS, IMPDH1, IMPDH2, NME3, NME2, NME1, NME7, AK1, AK7, 100507855.1, NT5C2, NT5C1B, NT5C1A, NT5C3A, NUDT5, TYMS, ENTPD8